tRNA charging in Shewanella oneidensis MR-1
Subsystem of Pinchuck2010 - Genome-scale metabolic network of Shewanella oneidensis (iSO783) (Unsaif/metabolic_modelling_advancements), a genome-scale metabolic model of Shewanella oneidensis MR-1. It holds 20 reactions and 22 genes.
The model file names no subsystems; reactions are grouped by the subsystem or pathway that their identifiers have in BiGG, VMH, KEGG or MetaCyc, so a group may be only a fragment of its pathway.

reaction | equation | compartment | EC | gene rule | PMID
ALATRS: Alanyl-tRNA synthetase | ala-L + atp + trnaala => alatrna + amp + ppi | cytosol | 6.1.1.7 | SO3428 | -
ARGTRS: Arginyl-tRNA synthetase | arg-L + atp + trnaarg => amp + argtrna + ppi | cytosol | 6.1.1.19 | SO4123 | -
ASNTRS: Asparaginyl-tRNA synthetase | asn-L + atp + trnaasn => amp + asntrna + ppi | cytosol | 6.1.1.22 | SO2218 | -
ASPTRS: Aspartyl-tRNA synthetase | asp-L + atp + trnaasp => amp + asptrna + ppi | cytosol | 6.1.1.12, 6.1.1.23 | SO2433 | -
CYSTRS: Cysteinyl-tRNA synthetase | atp + cys-L + trnacys => amp + cystrna + ppi | cytosol | 6.1.1.15, 6.1.1.16 | SO1791 | -
GLNTRS: Glutaminyl-tRNA synthetase | atp + gln-L + trnagln => amp + glntrna + ppi | cytosol | 6.1.1.18 | SO1786 | -
GLYTRS: Glycyl-tRNA synthetase | atp + gly + trnagly => amp + glytrna + ppi | cytosol | 6.1.1.14 | SO0014 and SO0015 | -
HISTRS: Histidyl-tRNA synthetase | atp + his-L + trnahis => amp + histrna + ppi | cytosol | 6.1.1.21 | SO3311 | -
ILETRS: Isoleucyl-tRNA synthetase | atp + ile-L + trnaile => amp + iletrna + ppi | cytosol | 6.1.1.5 | SO3532 | -
LEUTRS: Leucyl-tRNA synthetase | atp + leu-L + trnaleu => amp + leutrna + ppi | cytosol | 6.1.1.4 | SO1174 | -
LYSTRS: Lysyl-tRNA synthetase | atp + lys-L + trnalys => amp + lystrna + ppi | cytosol | 6.1.1.6 | SO0992 | -
METTRS: Methionyl-tRNA synthetase | atp + met-L + trnamet => amp + mettrna + ppi | cytosol | 6.1.1.10 | SO2619 | -
FMETTRS: Methionyl-tRNA formyltransferase | 10fthf + mettrna => fmettrna + thf | cytosol | 2.1.2.9 | SO0031 | -
PHETRS: Phenylalanyl-tRNA synthetase | atp + phe-L + trnaphe => amp + phetrna + ppi | cytosol | 6.1.1.20 | SO2085 and SO2086 | -
PROTRS: Prolyl-tRNA synthetase | atp + pro-L + trnapro => amp + ppi + protrna | cytosol | 6.1.1.15 | SO3154 | -
SERTRS: Seryl-tRNA synthetase | atp + ser-L + trnaser => amp + ppi + sertrna | cytosol | 6.1.1.11 | SO2310 | -
THRTRS: Threonyl-tRNA synthetase | atp + thr-L + trnathr => amp + ppi + thrtrna | cytosol | 6.1.1.3 | SO2299 | -
TRPTRS: Tryptophanyl-tRNA synthetase | atp + trnatrp + trp-L => amp + ppi + trptrna | cytosol | 6.1.1.2 | SO0294 | -
TYRTRS: Tyrosyl-tRNA synthetase | atp + trnatyr + tyr-L => amp + ppi + tyrtrna | cytosol | 6.1.1.1 | SO1315 | -
VALTRS: Valyl-tRNA synthetase | atp + trnaval + val-L => amp + ppi + valtrna | cytosol | 6.1.1.9 | SO3424 | -